One subsystem of Achromobacter xylosoxidans GCA_016027035.1 (cristalzucsd/Achromobacter_xylosoxidans), a genome-scale metabolic model of Achromobacter xylosoxidans: 11 reactions and 11 genes.
The model file names no subsystems; reactions are grouped by the subsystem or pathway that their identifiers have in BiGG, VMH, KEGG or MetaCyc, so a group may be only a fragment of its pathway.

1. Sedoheptulose 1,7-bisphosphate D-glyceraldehyde-3-phosphate-lyase, EC 4.1.2.13
   Sedoheptulose 1,7-bisphosphate ⇌ Dihydroxyacetone phosphate + D-Erythrose 4-phosphate  (cytoplasm)
   Genes: G_QPR97243__46__1 [QPR97243.1]
   Rhea 30167, 30170; KEGG R01829; MetaNetX MNXR99461

2. Transaldolase, EC 2.2.1.2
   Glyceraldehyde 3-phosphate + Sedoheptulose 7-phosphate ⇌ D-Erythrose 4-phosphate + D-Fructose 6-phosphate  (cytoplasm)
   Genes: G_QPR97305__46__1 [QPR97305.1] or G_QPR97305__46__1 [QPR97305.1]
   Rhea 17056, 17055; KEGG R01827; MetaNetX MNXR104715

3. Transketolase, EC 2.2.1.1
   D-Xylulose 5-phosphate + D-Erythrose 4-phosphate ⇌ Glyceraldehyde 3-phosphate + D-Fructose 6-phosphate  (cytoplasm)
   Genes: (G_QPR97812__46__1 [QPR97812.1] and G_QPR98103__46__1 [QPR98103.1]) or G_QPR97200__46__1 [QPR97200.1]
   Rhea 27627, 27628; KEGG R01830; MetaNetX MNXR104869

4. Transketolase, EC 2.2.1.1
   Alpha-D-Ribose 5-phosphate + D-Xylulose 5-phosphate ⇌ Glyceraldehyde 3-phosphate + Sedoheptulose 7-phosphate  (cytoplasm)
   Genes: G_QPR97200__46__1 [QPR97200.1] or G_QPR98103__46__1 [QPR98103.1] or G_QPR97200__46__1 [QPR97200.1]
   MetaNetX MNXR104868

5. Ribose-5-phosphate isomerase, EC 5.3.1.6
   Alpha-D-Ribose 5-phosphate ⇌ D-Ribulose 5-phosphate  (cytoplasm)
   Genes: G_QPR94267__46__1 [QPR94267.1]
   MetaNetX MNXR104084

6. Ribulose 5-phosphate 3-epimerase, EC 5.1.3.1
   D-Ribulose 5-phosphate ⇌ D-Xylulose 5-phosphate  (cytoplasm)
   Genes: G_QPR95682__46__1 [QPR95682.1]
   Rhea 13677, 13680; KEGG R01529; MetaNetX MNXR104083

7. Glucose 6-phosphate dehydrogenase, EC 1.1.1.363, 1.1.1.49
   NADP+ + D-Glucose 6-phosphate ⇌ H+ + 6-phospho-D-glucono-1,5-lactone + NADPH  (cytoplasm)
   Genes: G_QPR98287__46__1 [QPR98287.1]
   Rhea 15842, 15843; KEGG R00835; MetaNetX MNXR99907

8. 6-phosphogluconolactonase, EC 3.1.1.31
   H2O + 6-phospho-D-glucono-1,5-lactone → H+ + 6-Phospho-D-gluconate  (cytoplasm)
   Genes: G_QPR97463__46__1 [QPR97463.1]
   Rhea 12559, 12556; KEGG R02035; MetaNetX MNXR102539

9. 6-phosphogluconate dehydratase, EC 4.2.1.12
   6-Phospho-D-gluconate → H2O + 2-Dehydro-3-deoxy-D-gluconate 6-phosphate  (cytoplasm)
   Genes: G_QPR95294__46__1 [QPR95294.1]
   Rhea 17280, 17278; KEGG R02036; MetaNetX MNXR97898

10. 2-dehydro-3-deoxy-phosphogluconate aldolase, EC 4.1.2.14, 4.1.2.55
   2-Dehydro-3-deoxy-D-gluconate 6-phosphate → Glyceraldehyde 3-phosphate + Pyruvate  (cytoplasm)
   Genes: G_QPR95120__46__1 [QPR95120.1]
   Rhea 17092, 17091; KEGG R05605; MetaNetX MNXR97897

11. Phosphogluconate dehydrogenase, EC 1.1.1.44, 1.1.1.351
   6-Phospho-D-gluconate + NADP+ → D-Ribulose 5-phosphate + NADPH + CO2  (cytoplasm)
   Rhea 10116, 10117; KEGG R01528; MetaNetX MNXR100389

Subsystem: Pentose phosphate pathway